One subsystem of H. lacustris strain nies (asaldivar93/haematococcus_lacustris), a genome-scale metabolic model of an organism or community that the file does not name: 3 reactions and 2 genes.
The model file names no subsystems; reactions are grouped by the subsystem or pathway that their identifiers have in BiGG, VMH, KEGG or MetaCyc, so a group may be only a fragment of its pathway.

- ATP + L-glutamate + NH4(+) -> ADP + L-glutamine + H+ + phosphate in the cytoplasm. glutamate---ammonia ligase, cytosol, encoded by GFH11855.1.
- glutathione disulfide + H+ + NADPH -> 2 glutathione + NADP(+) in the mitochondrion. glutathione-disulfide reductase (NADP), mitochondria, encoded by GFH26501.1.
- glutathione disulfide + H+ + NADH -> 2 glutathione + NAD(+) in the mitochondrion. glutathione-disulfide reductase, mitochondria (EC 1.8.1.7), encoded by GFH26501.1.

Genes: GFH11855.1, GFH26501.1

Subsystem: G_Glutamate metabolism